One subsystem of 28152.31 (emmamglass/ProbioticsAndWomensHealth), a genome-scale metabolic model of Yersinia kristensenii: 5 reactions and 13 genes.
The model file names no subsystems; reactions are grouped by the subsystem or pathway that their identifiers have in BiGG, VMH, KEGG or MetaCyc, so a group may be only a fragment of its pathway.
Identifiers like yfr:AW19_1627 are KEGG genes, often of other species, which seem to stand in for this genome's matching genes.

reaction | equation | compartment | EC | gene rule | PMID
ammonia:ferricytochrome-c oxidoreductase | 6 Cytochrome c3+ + 2 H2O + NH3 ⇌ Nitrite + 6 Cytochrome c2+ + 7 H+ | cytosol | 1.7.2.2 | yfr:AW19_1627 or cyo:CD187_22175 or prag:EKN56_20175 or cvo:CVOL_0997 or yfr:AW19_1623 or cbra:A6J81_15195 | -
ammonium-hydroxide:NADP+ oxidoreductase | 3 NADH + 4 H+ + Nitrite → NH4OH + H2O + 3 NAD | cytosol | 1.7.1.4 | yfr:AW19_3493 or yfr:AW19_3494 | -
Hydroxylamine Reductase (Nadh) | Hydroxylamine + NADH + 2 H+ → H2O + NAD + NH3 | cytosol | 1.7.1.10, 1.7.99.1 | yfr:AW19_1722 | -
Nitrile aminohydrolase | R-CN + 2 H2O ⇌ NH3 + Carboxylic acid | cytosol | 3.5.5.1, 3.5.5.2, 3.5.5.5 | pat:Patl_0189 | -
ATP:carbamate phosphotransferase | Carbamate + ATP ⇌ ADP + Carbamoylphosphate | cytosol | 2.7.2.2 | yfr:AW19_3964 or haxi:HAALTHF_04080n or yfr:AW19_3963 | -

Genes: yfr:AW19_1627, cyo:CD187_22175, prag:EKN56_20175, cvo:CVOL_0997, yfr:AW19_1623, cbra:A6J81_15195, yfr:AW19_1722, yfr:AW19_3493, yfr:AW19_3494, pat:Patl_0189, yfr:AW19_3964, haxi:HAALTHF_04080n, yfr:AW19_3963

Subsystem: Nitrogen metabolism